De Novo Triacylglycerol Biosynthesis TG(16:1(9Z)/22:4(7Z,10Z,13Z,16Z)/18:3(9Z,12Z,15Z)) (PW137111)

Organism: Mus musculus
Category: Metabolic
Propagated by homology from PW022401

Description:
A triglyceride (TG, triacylglycerol, TAG, or triacylglyceride) is an ester derived from glycerol and three fatty acids. Triglycerides are the main constituents of body fat in humans and other animals, as well as vegetable fat. They are also present in the blood to enable the bidirectional transference of adipose fat and blood glucose from the liver, and are a major component of human skin oils. (Wikipedia) De novo biosynthesis of triglycerides is also known as the phosphatidic acid pathway, and it is mainly associated with the liver and adipose tissue. All membrane-localized enzymes are coloured dark green in the image. First, dihydroxyacetone phosphate (or glycerone phosphate) from glycolysis is used by the cytosolic enzyme glycerol-3-phosphate dehydrogenase [NAD(+)] to synthesize sn-glycerol 3-phosphate. Second, the mitochondrial outer membrane enzyme glycerol-3-phosphate acyltransferase esterifies an acyl-group to the sn-1 position of sn-glycerol 3-phosphate to form 1-acyl-sn-glycerol 3-phosphate (lysophosphatidic acid or LPA). The next three steps are localized to the endoplasmic reticulum membrane. The enzyme 1-acyl-sn-glycerol-3-phosphate acyltransferase converts LPA into phosphatidic acid (1,2-diacyl-sn-glycerol 3-phosphate) by esterifying an acyl-group to the sn-2 position of the glycerol backbone. Next, magnesium-dependent phosphatidate phosphatase catalyzes the conversion of phosphatidic acid into diacylglycerol. Last, the enzyme diacylglycerol O-acyltransferase synthesizes triacylglycerol from diacylglycerol and a fatty acyl-CoA.

Reactions among these elements:
1. Dihydroxyacetone phosphate + NADH => Glycerol 3-phosphate + NAD; catalysed by Glycerol-3-phosphate dehydrogenase [NAD(+)], cytoplasmic (Gpd1)
2. Palmitoleyl-CoA + Glycerol 3-phosphate => Coenzyme A + LysoPA(16:1(9Z)/0:0); catalysed by Glycerol-3-phosphate acyltransferase (Gpam), glycerol-3-phosphate acyltransferase
3. LysoPA(16:1(9Z)/0:0) + Adrenoyl-CoA => Coenzyme A + PA(16:1(9Z)/22:4(7Z,10Z,13Z,16Z)); catalysed by 1-Acyl-sn-glycerol-3-phosphate acyltransferase (Agpat2)
4. PA(16:1(9Z)/22:4(7Z,10Z,13Z,16Z)) + Water => DG(16:1(9Z)/22:4(7Z,10Z,13Z,16Z)/0:0) + Phosphate; catalysed by Phosphatidate phosphatase (Lpin1)
5. DG(16:1(9Z)/22:4(7Z,10Z,13Z,16Z)/0:0) + α-Linolenoyl-CoA => TG(16:1(9Z)/22:4(7Z,10Z,13Z,16Z)/18:3(9Z,12Z,15Z)) + Coenzyme A; catalysed by Diacylglycerol O-acyltransferase

Proteins:
Glycerol-3-phosphate dehydrogenase [NAD(+)], cytoplasmic (Gpd1, P13707); Glycerol-3-phosphate dehydrogenase [NAD(+)], cytoplasmic (Gpd1, Q5DTS5); Glycerol-3-phosphate acyltransferase; 1-acyl-sn-glycerol-3-phosphate acyltransferase

Genes in the diagram:
Gpam, Agpat1, Lpin1, Dgat1

Metabolites:
Adrenoyl-CoA; Coenzyme A; DG(16:1(9Z)/22:4(7Z,10Z,13Z,16Z)/0:0); Dihydroxyacetone phosphate; Glycerol 3-phosphate; Hydrogen Ion; LysoPA(16:1(9Z)/0:0); NAD; NADH; PA(16:1(9Z)/22:4(7Z,10Z,13Z,16Z)); Palmitoleyl-CoA; Phosphate; TG(16:1(9Z)/22:4(7Z,10Z,13Z,16Z)/18:3(9Z,12Z,15Z)); Water; α-Linolenoyl-CoA